One subsystem of 392021.5 (emmamglass/PATHGENN), a genome-scale metabolic model of Rickettsia rickettsii str. 'Sheila Smith': 3 reactions and 3 genes.
The model file names no subsystems; reactions are grouped by the subsystem or pathway that their identifiers have in BiGG, VMH, KEGG or MetaCyc, so a group may be only a fragment of its pathway.
The model names genes by KEGG entries, such as cpau:EHF44_27625. These are probably homologs, not this organism's own genes.

1. 3-hydroxypimeloyl-CoA:NAD+ oxidoreductase, EC 1.1.1.259
   3-Hydroxypimelyl-CoA + NAD ⇌ 3-Ketopimelyl-CoA + NADH + H+  (cytosol)
   Genes: cpau:EHF44_27625

2. Protocatechuate:oxygen 3,4-oxidoreductase (decyclizing), EC 1.13.11.3
   Protocatechuate + O2 → 3-Carboxy-cis,cis-muconate + 2 H+  (cytosol)
   Genes: rri:A1G_03080

3. 4-Carboxymuconolactone carboxy-lyase, EC 4.1.1.44
   4-Carboxymuconolactone + H+ → 3-oxoadipate-enol-lactone + CO2  (cytosol)
   Genes: frt:F7308_0288

Subsystem: Benzoate degradation